One subsystem of Model Exported from COBRA Toolbox (ashi198/FBA_analysis), a genome-scale metabolic model of an organism or community that the file does not name: 6 reactions and 8 genes.

- phosphate + Sulfoacetaldehyde -> Acetyl phosphate + H+ + Sulfite in the cytoplasm. Sulfoacetaldehyde acetyltransferase, encoded by 1A01.fsa_assembly.RAST.CDS.2922.
- 3 H2O + Hydrogen sulfide + 3 NADP+ <-> 5 H+ + 3 NADPH + Sulfite in the cytoplasm. sulfite reductase (NADPH2) (EC 1.8.1.2), encoded by 1A01.fsa_assembly.RAST.CDS.4639 and 1A01.fsa_assembly.RAST.CDS.4640.
- hydrogen cyanide + thiosulfate(2-) <-> H+ + Sulfite + thiocyanate in the cytoplasm. Thiosulfate Sulfurtransferase, encoded by 1A01.fsa_assembly.RAST.CDS.4256.
- ATP + GTP + H2O + sulfate -> 5-adenylyl sulfate(2-) + GDP + phosphate + Diphosphate in the cytoplasm. Sulfate adenyltransferase (EC 2.7.7.4), encoded by 1A01.fsa_assembly.RAST.CDS.2452 and 1A01.fsa_assembly.RAST.CDS.2453.
- H2O + Phosphoadenosine phosphosulfate + Reduced thioredoxin -> AMP + 2 H+ + phosphate + Sulfite + Oxidized thioredoxin in the cytoplasm. AMP,sulfite:thioredoxin-disulfide oxidoreductase(adenosine-5-phosphosulfate-forming), encoded by 1A01.fsa_assembly.RAST.CDS.4641.
- H+ + NADPH + Oxidized thioredoxin <-> NADP+ + Reduced thioredoxin in the cytoplasm. Thioredoxin reductase (EC 1.8.1.9), encoded by 1A01.fsa_assembly.RAST.CDS.2060.

Subsystem: Sulfur metabolism